Biosynthesis of steroids in an organism or community that the file does not name
Subsystem of iCTH669 (maranasgroup/ctRBA), a genome-scale metabolic model of an organism or community that the file does not name. It holds 4 reactions and 5 genes.
The model file names no subsystems; reactions are grouped by the subsystem or pathway that their identifiers have in BiGG, VMH, KEGG or MetaCyc, so a group may be only a fragment of its pathway.

reaction | equation | compartment | EC | gene rule | PMID
MCS: 2-C-methyl-D-erythritol 2,4-cyclodiphosphate synthase | 2 phospho 4 cytidine5 diphospho 2 C methyl D erythritol c -> 2 C methyl D erythritol2 4 cyclodiphosphate c + CMP_c | cytosol | 4.6.1.12 | GenBank_2C__methyl__D__erythritol_2,4__cyclodiphosphate_synthase_Clo1313_0497 or GenBank_Pectate_lyase/Amb_allergen_Clo1313_0501 | -
DXRI: 1-deoxy-D-xylulose-5-phosphate reductoisomerase | 1 deoxy D xylulose5 phosphate c + H plus c + NADPH_c -> 2 C methyl D erythritol4 phosphate c + NADP_c | cytosol | 1.1.1.267 | GenBank_1__deoxy__D__xylulose_5__phosphate_reductoisomerase_Clo1313_1216 | -
CMS: 2-C-methyl-D-erythritol 4-phosphate cytidylyltransferase | 2 C methyl D erythritol4 phosphate c + CTP_c + H plus c -> 4 cytidine5 diphospho 2 C methyl D erythritol c + PPi_c | cytosol | 2.7.7.60 | GenBank_2__C__methyl__D__erythritol_4__phosphate_cytidylyltransferase_Clo1313_0492 | -
IDS2: Dimethylallyl-diphosphate synthase | 1 Hydroxy 2 methyl 2 butenyl 4 diphosphate c + NADPH_c + H plus c -> DMAPP_c + H2O_c + NADP_c | cytosol | 1.17.1.2 | GenBank_hydroxymethylbutenyl_pyrophosphate_reductase_Clo1313_1510 | -

Genes: GenBank_2__C__methyl__D__erythritol_4__phosphate_cytidylyltransferase_Clo1313_0492, GenBank_2C__methyl__D__erythritol_2,4__cyclodiphosphate_synthase_Clo1313_0497, GenBank_Pectate_lyase/Amb_allergen_Clo1313_0501, GenBank_1__deoxy__D__xylulose_5__phosphate_reductoisomerase_Clo1313_1216, GenBank_hydroxymethylbutenyl_pyrophosphate_reductase_Clo1313_1510